Alanine and aspartate metabolism in Myroides odoratimimus CCUG 10230
Subsystem of AGORA2 Myroides odoratimimus CCUG 10230, a genome-scale metabolic model of Myroides odoratimimus CCUG 10230, version 2.01. It holds 10 reactions and 18 genes.
Reactions are grouped by the subsystem they have in other AGORA2 strains.

1. Alanine dehydrogenase (EC 1.4.1.1)
   L-alanine + H2O + NAD+ <-> H+ + NADH + Ammonium + Pyruvate  (cytoplasm)
   Genes: HMPREF9712_RS08345
   MetaNetX MNXR81648

2. Alanine Racemase, EC 5.1.1.1
   L-alanine <-> D-alanine  (cytoplasm)
   Genes: HMPREF9712_RS14870
   Rhea 20252; KEGG R00401; MetaNetX MNXR95693

3. D-alanine--D-alanine ligase (EC 6.3.2.4)
   2 D-alanine + ATP -> ADP + D-Alanyl-D-alanine + H+ + phosphate  (cytoplasm)
   MetaNetX MNXR614

4. Argininosuccinate Lyase, EC 4.3.2.1
   N(omega)-(L-Arginino)succinate <-> L-arginine + Fumarate  (cytoplasm)
   Genes: HMPREF9712_RS00185
   Rhea 24023; KEGG R01086; MetaNetX MNXR95948

5. Argininosuccinate Synthase, EC 6.3.4.5
   L-aspartate + ATP + L-citrulline -> AMP + N(omega)-(L-Arginino)succinate + H+ + Diphosphate  (cytoplasm)
   Genes: HMPREF9712_RS00215
   Rhea 10935; KEGG R01954; MetaNetX MNXR95949

6. Asparagine Synthase (Glutamine-Hydrolysing), EC 6.3.5.4
   L-aspartate + ATP + L-glutamine + H2O -> AMP + L-asparagine + L-glutamate + H+ + Diphosphate  (cytoplasm)
   Genes: HMPREF9712_RS00290
   Rhea 12231; KEGG R00578; MetaNetX MNXR96059

7. L-Asparagine Amidohydrolase / Cyanoamino Acid Metabolism / Nitrogen Metabolism Ec:3.5.1.1 Ec:3.5.1.38
   L-asparagine + H2O -> L-aspartate + Ammonium  (cytoplasm)
   Genes: HMPREF9712_RS16430
   MetaNetX MNXR81754

8. asparagine synthetase, EC 6.3.1.1
   L-aspartate + ATP + Ammonium -> AMP + L-asparagine + H+ + Diphosphate  (cytoplasm)
   Genes: HMPREF9712_RS00805
   MetaNetX MNXR81756

9. L-aspartase, EC 4.3.1.1
   L-aspartate -> Fumarate + Ammonium  (cytoplasm)
   Genes: HMPREF9712_RS14375 or HMPREF9712_RS01285
   Rhea 16604; KEGG R00490; MetaNetX MNXR96099

10. Aspartate Transaminase, EC 2.6.1.1
   2-Oxoglutarate + L-aspartate <-> L-glutamate + Oxaloacetate  (cytoplasm)
   Genes: HMPREF9712_RS06990 or HMPREF9712_RS12590 or HMPREF9712_RS12255 or HMPREF9712_RS09655 or HMPREF9712_RS09640 or HMPREF9712_RS11985 or HMPREF9712_RS08755 or HMPREF9712_RS02680 or HMPREF9712_RS11895
   Rhea 21827; KEGG R00355; MetaNetX MNXR96079